One subsystem of Gut microbiome atlas model msp_0090, a genome-scale metabolic model of Alistipes putredinis (metagenomic species pangenome msp_0090): 8 reactions.
The model file names no subsystems; reactions are grouped by the subsystem or pathway that their identifiers have in BiGG, VMH, KEGG or MetaCyc, so a group may be only a fragment of its pathway.

1. (S)-malate:NAD+ oxidoreductase, EC 1.1.1.37
   NAD + L-Malate ⇌ NADH + Oxaloacetate + H+  (cytosol)

2. Pyruvate:carbon-dioxide ligase (ADP-forming), EC 6.4.1.1
   ATP + Pyruvate + H2CO3 ⇌ ADP + Phosphate + Oxaloacetate + H+  (cytosol)

3. Succinate:CoA ligase (ADP-forming), EC 6.2.1.4, 6.2.1.5
   ATP + CoA + Succinate ⇌ ADP + Phosphate + Succinyl-CoA  (cytosol)

4. (S)-Malate hydro-lyase, EC 4.2.1.2
   L-Malate ⇌ H2O + Fumarate  (cytosol)

5. Succinate:ubiquinone oxidoreductase, EC 1.3.5.1
   Succinate + Q ⇌ Fumarate + QH2  (cytosol)

6. citrate hydro-lyase, EC 4.2.1.3, 4.2.1.4
   Citrate ⇌ H2O + cis-Aconitate  (cytosol)

7. isocitrate hydro-lyase, EC 4.2.1.3
   Isocitrate ⇌ H2O + cis-Aconitate  (cytosol)

8. 2-oxoglutarate:ferredoxin oxidoreductase (decarboxylating), EC 1.2.7.3
   CoA + 2-Oxoglutarate + 2 Oxidizedferredoxin → CO2 + 2 H+ + Succinyl-CoA + 2 Reducedferredoxin  (cytosol)

Subsystem: Citrate cycle (TCA cycle)